One subsystem of DrugDeletion (sysbiolux/ISB705MetabolicNetworkModeling), a genome-scale metabolic model of Homo sapiens: 28 reactions.

reaction | equation | compartment | EC | gene rule | PMID
35CGMP Nuclear Transport | 3,5-Cyclic Guanosine Monophosphate [cytosol] <=> 3,5-Cyclic Guanosine Monophosphate [nucleus] | several | - | - | -
Acetylcholin Transport, Nuclear through Pores | Acetylcholine [nucleus] <=> Acetylcholine [cytosol] | several | - | - | -
ATP Diffusion in Nucleus | ATP [cytosol] <=> ATP [nucleus] | several | - | - | -
Choline Transport, Nuclear Through Pores | Choline [cytosol] <=> Choline [nucleus] | several | - | - | -
Transport of Cytidine-5'-Monophosphate-N-Acetyl-Beta-Neuraminate, Nuclear | Cytidine-5'-Monophosphate-N-Acetyl-Beta-Neuraminate [nucleus] => Cytidine-5'-Monophosphate-N-Acetyl-Beta-Neuraminate [cytosol] | several | - | - | -
Transport of Coenzyme A, Nuclear | CoA [cytosol] <=> CoA [nucleus] | several | - | - | -
Transport of CTP (Diffusion), Nuclear | Cytidine-5'-Triphosphate [cytosol] <=> Cytidine-5'-Triphosphate [nucleus] | several | - | - | -
DCTP Diffusion in Nucleus | Deoxycytidine-5'-Triphosphate [cytosol] <=> Deoxycytidine-5'-Triphosphate [nucleus] | several | - | - | -
DGTP Diffusion in Nucleus | Deoxyguanosine-5'-Triphosphate [cytosol] <=> Deoxyguanosine-5'-Triphosphate [nucleus] | several | - | - | -
Transport of dIDP, Nuclear | Deoxyinosine-5'-Diphosphate [cytosol] <=> Deoxyinosine-5'-Diphosphate [nucleus] | several | - | - | -
Transport of dTTP, Nuclear | Deoxythymidine-5'-Triphosphate [cytosol] <=> Deoxythymidine-5'-Triphosphate [nucleus] | several | - | - | -
Transport of dUDP, Nuclear | Deoxyuridine-5'-Diphosphate [cytosol] <=> Deoxyuridine-5'-Diphosphate [nucleus] | several | - | - | -
Transport of dUMP, Nuclear | Deoxyuridine-5'-Monophosphate [cytosol] <=> Deoxyuridine-5'-Monophosphate [nucleus] | several | - | - | -
Transport of Deoxyuridine, Nuclear | Deoxyuridine [cytosol] <=> Deoxyuridine [nucleus] | several | - | - | -
Transport of GMP, Nuclear | Guanosine-5'-Monophosphate [cytosol] <=> Guanosine-5'-Monophosphate [nucleus] | several | - | - | -
H2O Transport, Nuclear | H2O [nucleus] <=> H2O [cytosol] | several | - | - | -
Transport of ITP, Nuclear | Iinosine-5'-Triphosphate [cytosol] <=> Iinosine-5'-Triphosphate [nucleus] | several | - | - | -
Inositol 1-Phosphate Nuclear Transport (Diffusion) | 1D-Myo-Inositol 1-Phosphate [cytosol] <=> 1D-Myo-Inositol 1-Phosphate [nucleus] | several | - | - | -
Transport of NAD, Nuclear Through Pores | NAD+ [nucleus] <=> NAD+ [cytosol] | several | - | - | -
Transport of Ammonium ion, Nuclear | Ammonium [cytosol] <=> Ammonium [nucleus] | several | - | - | -
Transport of Nicotinate D-Ribonucleotide, Nuclear through Pore | Nicotinate D-Ribonucleotide [cytosol] <=> Nicotinate D-Ribonucleotide [nucleus] | several | - | - | -
Transport of Nicotinamide Ribotide, Nuclear through Pore | Nicotinamide Ribotide [cytosol] <=> Nicotinamide Ribotide [nucleus] | several | - | - | -
Transport of peroxide Anion via Diffusion, Nuclear | Superoxide [cytosol] <=> Superoxide [nucleus] | several | - | - | 12939409
13-Cis-4-Oxo-Retinoic Acid Transport, Nuclear | 13-Cis-Oxo-Retinoic Acid [cytosol] <=> 13-Cis-Oxo-Retinoic Acid [nucleus] | several | - | - | 1503811
Phosphatidate Transport, Nuclear | Phosphatidate [cytosol] <=> Phosphatidate [nucleus] | several | - | - | -
Phosphatidylinositol 4, 5-Bisphosphate Nuclear Transport (Diffusion) | Phosphatidylinositol 4,5-Bisphosphate [cytosol] <=> Phosphatidylinositol 4,5-Bisphosphate [nucleus] | several | - | - | -
Phosphate Transport, Nuclear | Orthophosphate [nucleus] <=> Orthophosphate [cytosol] | several | - | - | -
Retinoate Transport, Nuclear | All-Trans-Retinoate [cytosol] <=> All-Trans-Retinoate [nucleus] | several | - | - | 1503811

Subsystem: Transport, nuclear